A KEGG organism pathway
Organism: Staphylococcus aureus USA300-ISMMS1 (MRSA) (Prokaryotes > Bacteria > Bacilli > Staphylococcus)
The steps and any description are KEGG's general ones. This genome's genes are matched to them by orthology.

## Genes
AZ30_07900: 5-formyltetrahydrofolate cyclo-ligase [K01934; EC 6.3.3.2]
AZ30_06965: dihydrofolate reductase [K00287; EC 1.5.1.3]
glyA (AZ30_11160): serine hydroxymethyltransferase [K00600; EC 2.1.2.1]
AZ30_06970: thymidylate synthase [K00560; EC 2.1.1.45]

This pathway is Folate transport and metabolism - Staphylococcus aureus USA300-ISMMS1 (MRSA).
KEGG pathway saui04981
Class: Organismal Systems > Digestive system
